One subsystem of new_model_v3 (LewisLabUCSD/celegans_reconciliation), a genome-scale metabolic model of an organism or community that the file does not name: 124 reactions and 43 genes.

1. RXN909_122_c, EC 6.2.1.3
   ATP + CoA + Hexanoate → H+ + AMP + Diphosphate + Hexanoyl-CoA (n-C6:0CoA)  (cytosol)
   Genes: (C46F4.2) or (F28F8.2) or (F47G6.2) or (F47G6.2) or (R07C3.4) or (R09E10.3) or (R09E10.4) or (T08B1.6) or (Y65B4BL.5) or (F11A3.1)
   Evidence: PMID 12529643
   Note: proteins: C46F4.2, F28F8.2, F37C12.7, F47G6.2, R07C3.4, R09E10.3, R09E10.4, T08B1.6, Y65B4BL.5, Y76A2B.3

2. Hexanoyl-CoA:(acceptor) 2,3-oxidoreductase, EC 1.3.3.6
   H+ + FAD + Hexanoyl-CoA (n-C6:0CoA) → FADH2 + trans-Hex-2-enoyl-CoA  (cytosol)
   Genes: (F59F4.1) or (F58F9.7) or (F25C8.1) or (F08A8.4) or (F08A8.3) or (F08A8.2) or (F08A8.1) or (C48B4.1)
   Note: proteins: F59F4.1, F58F9.7, F25C8.1, F08A8.4, F08A8.3, F08A8.2, MONOMER909-4062, C48B4.1

3. carnitine O-hexanoyltransferase, EC 2.3.1.137
   L-Carnitine + Hexanoyl-CoA (n-C6:0CoA) ⇌ CoA + L-Hexanoylcarnitine  (cytosol)
   Genes: T20B3.1
   Note: proteins: T20B3.1

4. RXN909_98_c, EC 1.3.99.3
   H+ + FAD + Hexanoyl-CoA (n-C6:0CoA) → FADH2 + trans-Hex-2-enoyl-CoA  (cytosol)
   Genes: (K09H11.1) or (K05F1.3)
   Note: proteins: K09H11.1, K05F1.3

5. cerotoyl-CoA synthase, EC 6.2.1.3
   ATP + CoA + cerotate → H+ + AMP + Diphosphate + cerotoyl-CoA  (cytosol)
   Genes: (F28D1.9) or (F11A3.1) or (Y65B4BL.5) or (T08B1.6) or (R09E10.4) or (R09E10.3) or (R07C3.4) or (F47G6.2) or (F28F8.2) or (C46F4.2) or (F47G6.2)
   Evidence: PMID 20111596, 12529643
   Note: proteins: F28D1.9, Y76A2B.3, Y65B4BL.5, T08B1.6, R09E10.4, R09E10.3, R07C3.4, F37C12.7, F28F8.2, C46F4.2, F47G6.2

6. RXN909_223_c, EC 2.3.1.21
   L-Carnitine + cerotoyl-CoA ⇌ CoA + cerotoylcarnitine  (cytosol)
   Genes: (R07H5.2) or (Y46G5A.17)
   Note: proteins: R07H5.2, Y46G5A.17

7. cerotoyl-CoA dehydrogenase, EC 1.3.99.3
   H+ + FAD + cerotoyl-CoA → FADH2 + trans-hexacos-2-enoyl-[acp]  (cytosol)
   Genes: (K09H11.1) or (K05F1.3)
   Note: proteins: K09H11.1, K05F1.3

8. enoyl-CoA hydratase, EC 4.2.1.17
   H2O + trans-hexacos-2-enoyl-[acp] → (S)-3-hydroxyhexacosanoyl-CoA  (cytosol)
   Genes: (F43H9.1) or (F56B3.5) or (Y105E8A.4) or (T08B2.7) or (ech-1) or (T05G5.6)
   Note: proteins: F43H9.1, F56B3.5, Y105E8A.4, MONOMER909-4469, C29F3.1, T05G5.6

9. (S)-3-hydroxyacyl-CoA dehydrogenase, EC 1.1.1.35
   NAD+ + (S)-3-hydroxyhexacosanoyl-CoA → H+ + NADH + 3-oxohexacosanoyl-CoA  (cytosol)
   Genes: (B0272.3) or (F01G10.2) or (F01G10.3) or (F54C8.1) or (R09B5.6)
   Note: proteins: B0272.3, F01G10.2, F01G10.3, F54C8.1, R09B5.6

10. acetyl-CoA acyltransferase, EC 2.3.1.16
   CoA + 3-oxohexacosanoyl-CoA → Acetyl-CoA + tetracosanoyl-CoA  (cytosol)
   Genes: F53A2.7
   Note: proteins: F53A2.7

11. butanoyl-CoA:acetyl-CoA C-butanoyltransferase, EC 2.3.1.9
   Acetyl-CoA + Butanoyl-CoA ⇌ CoA + 3-Oxohexanoyl-CoA  (cytosol)
   Genes: (T02G5.8) or (T02G5.7) or (T02G5.4) or (F53A2.7)
   Evidence: PMID 18050505, 15996007, 18522834
   Note: proteins: T02G5.8, T02G5.7, T02G5.4, F53A2.7

12. (S)-hydroxyhexanoyl-CoA:NAD+ oxidoreductase, EC 1.1.1.211
   NAD+ + (S)-3-Hydroxyhexanoyl-CoA ⇌ H+ + NADH + 3-Oxohexanoyl-CoA  (cytosol)
   Genes: (T08B2.7) or (ech-1)
   Note: proteins: MONOMER909-4469, C29F3.1

13. acyl-CoA dehydrogenase, EC 1.3.99.3
   H+ + FAD + tetracosanoyl-CoA → trans-tetracos-2-enoyl-CoA + FADH2  (cytosol)
   Genes: (K09H11.1) or (K05F1.3)
   Note: proteins: K09H11.1, K05F1.3

14. enoyl-CoA hydratase, EC 4.2.1.17
   H2O + trans-tetracos-2-enoyl-CoA → 3-hydroxytetracosanoyl-CoA  (cytosol)
   Genes: (F43H9.1) or (F56B3.5) or (Y105E8A.4) or (T08B2.7) or (ech-1) or (T05G5.6)
   Note: proteins: F43H9.1, F56B3.5, Y105E8A.4, MONOMER909-4469, C29F3.1, T05G5.6

15. 3-hydroxyacyl-CoA dehydrogenase, EC 1.1.1.35
   NAD+ + 3-hydroxytetracosanoyl-CoA → H+ + NADH + 3-oxotetracosanoyl-CoA  (cytosol)
   Genes: (B0272.3) or (F01G10.2) or (F01G10.3) or (F54C8.1) or (R09B5.6)
   Note: proteins: B0272.3, F01G10.2, F01G10.3, F54C8.1, R09B5.6

16. acetyl-CoA acyltransferase, EC 2.3.1.16
   CoA + 3-oxotetracosanoyl-CoA → Acetyl-CoA + docosanoyl-CoA  (cytosol)
   Genes: F53A2.7
   Note: proteins: F53A2.7

17. RXN909_225_c, EC 2.3.1.21
   L-Carnitine + docosanoyl-CoA ⇌ CoA + docosanoylcarnitine  (cytosol)
   Genes: (R07H5.2) or (Y46G5A.17)
   Note: proteins: R07H5.2, Y46G5A.17

18. Docosanoyl-CoA dehydrogenase, EC 1.3.99.3
   H+ + FAD + docosanoyl-CoA → trans-2-docos-enoyl-CoA + FADH2  (cytosol)
   Genes: (K09H11.1) or (K05F1.3)
   Note: proteins: K09H11.1, K05F1.3

19. enoyl-CoA hydratase, EC 4.2.1.17
   H2O + trans-2-docos-enoyl-CoA → 3-hydroxydocosanoyl-CoA  (cytosol)
   Genes: (F43H9.1) or (F56B3.5) or (Y105E8A.4) or (T08B2.7) or (ech-1) or (T05G5.6)
   Note: proteins: F43H9.1, F56B3.5, Y105E8A.4, MONOMER909-4469, C29F3.1, T05G5.6

20. 3-hydroxyacyl-CoA dehydrogenase, EC 1.1.1.35
   NAD+ + 3-hydroxydocosanoyl-CoA → H+ + NADH + 3-oxo-behenyl-CoA  (cytosol)
   Genes: (B0272.3) or (F01G10.2) or (F01G10.3) or (F54C8.1) or (R09B5.6)
   Note: proteins: B0272.3, F01G10.2, F01G10.3, F54C8.1, R09B5.6

21. acetyl-CoA acyltransferase, EC 2.3.1.16
   CoA + 3-oxo-behenyl-CoA → Acetyl-CoA + arachidoyl-CoA  (cytosol)
   Genes: F53A2.7
   Note: proteins: F53A2.7

22. RXN909_170_c, EC 1.3.99.3
   H+ + FAD + arachidoyl-CoA → trans-eicos-2-enoyl-CoA + FADH2  (cytosol)
   Genes: (K09H11.1) or (K05F1.3)
   Note: proteins: K09H11.1, K05F1.3

23. enoyl-CoA hydratase, EC 4.2.1.17
   H2O + trans-eicos-2-enoyl-CoA → 3-hydroxyicosanoyl-CoA  (cytosol)
   Genes: (T08B2.7) or (T05G5.6) or (Y105E8A.4) or (F56B3.5) or (F43H9.1) or (ech-1)
   Note: proteins: MONOMER909-4469, T05G5.6, Y105E8A.4, F56B3.5, F43H9.1, C29F3.1

24. 3-hydroxyacyl-CoA dehydrogenase, EC 1.1.1.35
   NAD+ + 3-hydroxyicosanoyl-CoA → H+ + NADH + 3-oxoicosanoyl-CoA  (cytosol)
   Genes: (R09B5.6) or (B0272.3) or (F54C8.1) or (F01G10.3) or (F01G10.2)
   Note: proteins: R09B5.6, B0272.3, F54C8.1, F01G10.3, F01G10.2

25. acetyl-CoA acyltransferase, EC 2.3.1.16
   CoA + 3-oxoicosanoyl-CoA → Acetyl-CoA + Stearoyl-CoA (n-C18:0CoA)  (cytosol)
   Genes: F53A2.7
   Note: proteins: F53A2.7

26. Stearoyl-CoA Carnitine transferase, EC 2.3.1.21
   L-Carnitine + Stearoyl-CoA (n-C18:0CoA) → CoA + octadecanoylcarnitine  (cytosol)
   Genes: (R07H5.2) or (Y46G5A.17)
   Note: proteins: R07H5.2, Y46G5A.17

27. steroyl-CoA oxidase, EC 1.3.3.6
   H+ + Stearoyl-CoA (n-C18:0CoA) + FAD → trans-Octadec-2-enoyl-CoA + FADH2  (cytosol)
   Genes: (C48B4.1) or (F08A8.2) or (F08A8.3) or (F08A8.4) or (F25C8.1) or (F58F9.7) or (F59F4.1) or (F08A8.1)
   Note: proteins: C48B4.1, F08A8.2, F08A8.3, F08A8.4, F25C8.1, F58F9.7, F59F4.1, MONOMER909-4062

28. (S)-3-Hydroxyoctadecanoyl-CoA hydro-lyase, EC 4.2.1.17
   H2O + trans-Octadec-2-enoyl-CoA → (S)-3-Hydroxyoctadecanoyl-CoA  (cytosol)
   Genes: (T05G5.6) or (F43H9.1) or (F56B3.5) or (Y105E8A.4) or (T08B2.7) or (ech-1)
   Note: proteins: T05G5.6, F43H9.1, F56B3.5, Y105E8A.4, MONOMER909-4469, C29F3.1

29. (S)-3-Hydroxyoctadecanoyl-CoA:NAD+ oxidoreductase, EC 1.1.1.35
   NAD+ + (S)-3-Hydroxyoctadecanoyl-CoA → H+ + NADH + 3-oxo-stearoyl-CoA  (cytosol)
   Genes: (B0272.3) or (F01G10.2) or (F01G10.3) or (F54C8.1) or (R09B5.6)
   Note: proteins: B0272.3, F01G10.2, F01G10.3, F54C8.1, R09B5.6

30. palmitoyl-CoA:acetylCoA C-palmitoyltransferase, EC 2.3.1.16
   CoA + 3-oxo-stearoyl-CoA → Acetyl-CoA + Palmitoyl-CoA (n-C16:0CoA)  (cytosol)
   Genes: F53A2.7
   Note: proteins: F53A2.7

31. Palmitoyl-CoA:oxygen 2-oxidoreductase, EC 1.3.99.3
   H+ + Palmitoyl-CoA (n-C16:0CoA) + FAD ⇌ trans-Hexadec-2-enoyl-CoA + FADH2  (cytosol)
   Genes: (K09H11.1) or (K05F1.3)
   Note: proteins: K09H11.1, K05F1.3

32. Palmitoyl-CoA:oxygen 2-oxidoreductase, EC 1.3.3.6
   trans-Hexadec-2-enoyl-CoA + FADH2 ⇌ H+ + Palmitoyl-CoA (n-C16:0CoA) + FAD  (cytosol)
   Genes: (F59F4.1) or (F58F9.7) or (F25C8.1) or (F08A8.4) or (F08A8.3) or (F08A8.2) or (F08A8.1) or (C48B4.1)
   Note: proteins: F59F4.1, F58F9.7, F25C8.1, F08A8.4, F08A8.3, F08A8.2, MONOMER909-4062, C48B4.1

33. (S)-3-Hydroxyoctadecanoyl-CoA:NAD+ oxidoreductase, EC 1.1.1.211
   NAD+ + (S)-3-Hydroxyoctadecanoyl-CoA → H+ + NADH + 3-oxo-stearoyl-CoA  (cytosol)
   Genes: (ech-1) or (T08B2.7)
   Note: proteins: C29F3.1, MONOMER909-4469

34. stearoyl-CoA oxidase, EC 1.3.99.3
   H+ + Stearoyl-CoA (n-C18:0CoA) + FAD → trans-Octadec-2-enoyl-CoA + FADH2  (cytosol)
   Genes: (K09H11.1) or (K05F1.3)
   Note: proteins: K09H11.1, K05F1.3

35. RXN909_226_c, EC 2.3.1.21
   L-Carnitine + arachidoyl-CoA ⇌ CoA + arachidoylcarnitine  (cytosol)
   Genes: (R07H5.2) or (Y46G5A.17)
   Note: proteins: R07H5.2, Y46G5A.17

36. RXN909_224_c, EC 2.3.1.21
   L-Carnitine + tetracosanoyl-CoA ⇌ CoA + tetracosanoylcarnitine  (cytosol)
   Genes: (R07H5.2) or (Y46G5A.17)
   Note: proteins: R07H5.2, Y46G5A.17

37. RXN909_122_m, EC 6.2.1.3
   CoA + ATP + Hexanoate → H+ + Diphosphate + Hexanoyl-CoA (n-C6:0CoA) + AMP  (mitochondrion)
   Genes: (F28F8.2) or (R07C3.4) or (R09E10.3) or (R09E10.4)
   Evidence: PMID 12529643
   Note: proteins: F28F8.2, R07C3.4, R09E10.3, R09E10.4

38. Hexanoyl-CoA:(acceptor) 2,3-oxidoreductase, EC 1.3.3.6
   H+ + FAD + Hexanoyl-CoA (n-C6:0CoA) → FADH2 + trans-Hex-2-enoyl-CoA  (mitochondrion)
   Genes: (F08A8.4) or (F08A8.1)
   Note: proteins: F08A8.4, MONOMER909-4062

39. carnitine O-hexanoyltransferase, EC 2.3.1.137
   Hexanoyl-CoA (n-C6:0CoA) + L-Carnitine ⇌ CoA + L-Hexanoylcarnitine  (mitochondrion)
   Genes: T20B3.1
   Note: proteins: T20B3.1

40. RXN909_98_m, EC 1.3.99.3
   H+ + FAD + Hexanoyl-CoA (n-C6:0CoA) → FADH2 + trans-Hex-2-enoyl-CoA  (mitochondrion)
   Genes: (K06A5.6) or (T25G12.5) or (T08G2.3) or (K05F1.3)
   Note: proteins: K06A5.6, T25G12.5, T08G2.3, K05F1.3

41. cerotoyl-CoA synthase, EC 6.2.1.3
   CoA + ATP + cerotate → H+ + Diphosphate + AMP + cerotoyl-CoA  (mitochondrion)
   Genes: (F28D1.9) or (R09E10.4) or (R09E10.3) or (R07C3.4) or (F28F8.2)
   Evidence: PMID 20111596, 12529643
   Note: proteins: F28D1.9, R09E10.4, R09E10.3, R07C3.4, F28F8.2

42. RXN909_223_m, EC 2.3.1.21
   L-Carnitine + cerotoyl-CoA ⇌ CoA + cerotoylcarnitine  (mitochondrion)
   Genes: Y46G5A.17
   Note: proteins: Y46G5A.17

43. cerotoyl-CoA dehydrogenase, EC 1.3.99.3
   H+ + FAD + cerotoyl-CoA → FADH2 + trans-hexacos-2-enoyl-CoA  (mitochondrion)
   Genes: (T25G12.5) or (K05F1.3) or (T08G2.3)
   Note: proteins: T25G12.5, K05F1.3, T08G2.3

44. enoyl-CoA hydratase, EC 4.2.1.17
   H2O + trans-hexacos-2-enoyl-CoA → (S)-3-hydroxyhexacosanoyl-CoA  (mitochondrion)
   Genes: (F43H9.1) or (F56B3.5) or (Y105E8A.4) or (ech-1) or (T05G5.6)
   Note: proteins: F43H9.1, F56B3.5, Y105E8A.4, C29F3.1, T05G5.6

45. (S)-3-hydroxyacyl-CoA dehydrogenase, EC 1.1.1.35
   NAD+ + (S)-3-hydroxyhexacosanoyl-CoA → NADH + H+ + 3-oxohexacosanoyl-CoA  (mitochondrion)
   Genes: (B0272.3) or (F01G10.3) or (F54C8.1)
   Note: proteins: B0272.3, F01G10.3, F54C8.1

46. acetyl-CoA acyltransferase, EC 2.3.1.16
   CoA + 3-oxohexacosanoyl-CoA → Acetyl-CoA + tetracosanoyl-CoA  (mitochondrion)
   Genes: (B0303.3) or (F53A2.7)
   Note: proteins: B0303.3, F53A2.7

47. butanoyl-CoA:acetyl-CoA C-butanoyltransferase, EC 2.3.1.9
   Acetyl-CoA + Butanoyl-CoA ⇌ CoA + 3-Oxohexanoyl-CoA  (mitochondrion)
   Genes: (T02G5.8) or (F53A2.7)
   Evidence: PMID 18050505, 15996007, 18522834
   Note: proteins: T02G5.8, F53A2.7

48. (S)-hydroxyhexanoyl-CoA:NAD+ oxidoreductase, EC 1.1.1.211
   NAD+ + (S)-3-Hydroxyhexanoyl-CoA ⇌ NADH + H+ + 3-Oxohexanoyl-CoA  (mitochondrion)
   Genes: ech-1
   Note: proteins: C29F3.1

49. RXN909_224_m, EC 2.3.1.21
   L-Carnitine + tetracosanoyl-CoA ⇌ CoA + tetracosanoylcarnitine  (mitochondrion)
   Genes: Y46G5A.17
   Note: proteins: Y46G5A.17

50. acyl-CoA dehydrogenase, EC 1.3.99.3
   H+ + FAD + tetracosanoyl-CoA → FADH2 + trans-tetracos-2-enoyl-CoA  (mitochondrion)
   Genes: (T25G12.5) or (K05F1.3) or (T08G2.3)
   Note: proteins: T25G12.5, K05F1.3, T08G2.3

51. enoyl-CoA hydratase, EC 4.2.1.17
   H2O + trans-tetracos-2-enoyl-CoA → 3-hydroxytetracosanoyl-CoA  (mitochondrion)
   Genes: (F43H9.1) or (F56B3.5) or (Y105E8A.4) or (ech-1) or (T05G5.6)
   Note: proteins: F43H9.1, F56B3.5, Y105E8A.4, C29F3.1, T05G5.6

52. 3-hydroxyacyl-CoA dehydrogenase, EC 1.1.1.35
   NAD+ + 3-hydroxytetracosanoyl-CoA → NADH + H+ + 3-oxotetracosanoyl-CoA  (mitochondrion)
   Genes: (B0272.3) or (F01G10.3) or (F54C8.1)
   Note: proteins: B0272.3, F01G10.3, F54C8.1

53. acetyl-CoA acyltransferase, EC 2.3.1.16
   CoA + 3-oxotetracosanoyl-CoA → Acetyl-CoA + docosanoyl-CoA  (mitochondrion)
   Genes: (B0303.3) or (F53A2.7)
   Note: proteins: B0303.3, F53A2.7

54. RXN909_225_m, EC 2.3.1.21
   L-Carnitine + docosanoyl-CoA ⇌ CoA + docosanoylcarnitine  (mitochondrion)
   Genes: Y46G5A.17
   Note: proteins: Y46G5A.17

55. Docosanoyl-CoA dehydrogenase, EC 1.3.99.3
   H+ + FAD + docosanoyl-CoA → FADH2 + trans-2-docos-enoyl-CoA  (mitochondrion)
   Genes: (T25G12.5) or (K05F1.3) or (T08G2.3)
   Note: proteins: T25G12.5, K05F1.3, T08G2.3

56. enoyl-CoA hydratase, EC 4.2.1.17
   H2O + trans-2-docos-enoyl-CoA → 3-hydroxydocosanoyl-CoA  (mitochondrion)
   Genes: (F43H9.1) or (F56B3.5) or (Y105E8A.4) or (ech-1) or (T05G5.6)
   Note: proteins: F43H9.1, F56B3.5, Y105E8A.4, C29F3.1, T05G5.6

57. 3-hydroxyacyl-CoA dehydrogenase, EC 1.1.1.35
   NAD+ + 3-hydroxydocosanoyl-CoA → NADH + H+ + 3-oxo-behenyl-CoA  (mitochondrion)
   Genes: (B0272.3) or (F01G10.3) or (F54C8.1)
   Note: proteins: B0272.3, F01G10.3, F54C8.1

58. acetyl-CoA acyltransferase, EC 2.3.1.16
   CoA + 3-oxo-behenyl-CoA → Acetyl-CoA + arachidoyl-CoA  (mitochondrion)
   Genes: (B0303.3) or (F53A2.7)
   Note: proteins: B0303.3, F53A2.7

59. RXN909_170_m, EC 1.3.99.3
   H+ + FAD + arachidoyl-CoA → FADH2 + trans-eicos-2-enoyl-CoA  (mitochondrion)
   Genes: (T25G12.5) or (K05F1.3) or (T08G2.3)
   Note: proteins: T25G12.5, K05F1.3, T08G2.3

60. enoyl-CoA hydratase, EC 4.2.1.17
   H2O + trans-eicos-2-enoyl-CoA → 3-hydroxyicosanoyl-CoA  (mitochondrion)
   Genes: (T05G5.6) or (Y105E8A.4) or (F56B3.5) or (F43H9.1) or (ech-1)
   Note: proteins: T05G5.6, Y105E8A.4, F56B3.5, F43H9.1, C29F3.1

61. 3-hydroxyacyl-CoA dehydrogenase, EC 1.1.1.35
   NAD+ + 3-hydroxyicosanoyl-CoA → NADH + H+ + 3-oxoicosanoyl-CoA  (mitochondrion)
   Genes: (B0272.3) or (F54C8.1) or (F01G10.3)
   Note: proteins: B0272.3, F54C8.1, F01G10.3

62. acetyl-CoA acyltransferase, EC 2.3.1.16
   CoA + 3-oxoicosanoyl-CoA → Acetyl-CoA + Stearoyl-CoA (n-C18:0CoA)  (mitochondrion)
   Genes: (B0303.3) or (F53A2.7)
   Note: proteins: B0303.3, F53A2.7

63. Stearoyl-CoA Carnitine transferase, EC 2.3.1.21
   L-Carnitine + Stearoyl-CoA (n-C18:0CoA) → CoA + octadecanoylcarnitine  (mitochondrion)
   Genes: Y46G5A.17
   Note: proteins: Y46G5A.17

64. steroyl-CoA oxidase, EC 1.3.3.6
   H+ + FAD + Stearoyl-CoA (n-C18:0CoA) → FADH2 + trans-Octadec-2-enoyl-CoA  (mitochondrion)
   Genes: (F08A8.4) or (F08A8.1)
   Note: proteins: F08A8.4, MONOMER909-4062

65. (S)-3-Hydroxyoctadecanoyl-CoA hydro-lyase, EC 4.2.1.17
   H2O + trans-Octadec-2-enoyl-CoA → (S)-3-Hydroxyoctadecanoyl-CoA  (mitochondrion)
   Genes: (T05G5.6) or (F43H9.1) or (F56B3.5) or (Y105E8A.4) or (ech-1)
   Note: proteins: T05G5.6, F43H9.1, F56B3.5, Y105E8A.4, C29F3.1

66. (S)-3-Hydroxyoctadecanoyl-CoA:NAD+ oxidoreductase, EC 1.1.1.35
   NAD+ + (S)-3-Hydroxyoctadecanoyl-CoA → NADH + H+ + 3-oxo-stearoyl-CoA  (mitochondrion)
   Genes: (B0272.3) or (F01G10.3) or (F54C8.1)
   Note: proteins: B0272.3, F01G10.3, F54C8.1

67. palmitoyl-CoA:acetylCoA C-palmitoyltransferase, EC 2.3.1.16
   CoA + 3-oxo-stearoyl-CoA → Acetyl-CoA + Palmitoyl-CoA (n-C16:0CoA)  (mitochondrion)
   Genes: (B0303.3) or (F53A2.7)
   Note: proteins: B0303.3, F53A2.7

68. Palmitoyl-CoA:oxygen 2-oxidoreductase, EC 1.3.99.3
   H+ + FAD + Palmitoyl-CoA (n-C16:0CoA) ⇌ FADH2 + trans-Hexadec-2-enoyl-CoA  (mitochondrion)
   Genes: (T25G12.5) or (T08G2.3) or (K05F1.3)
   Note: proteins: T25G12.5, T08G2.3, K05F1.3

69. Palmitoyl-CoA:oxygen 2-oxidoreductase, EC 1.3.3.6
   FADH2 + trans-Hexadec-2-enoyl-CoA ⇌ H+ + FAD + Palmitoyl-CoA (n-C16:0CoA)  (mitochondrion)
   Genes: (F08A8.4) or (F08A8.1)
   Note: proteins: F08A8.4, MONOMER909-4062

70. (S)-3-Hydroxyoctadecanoyl-CoA:NAD+ oxidoreductase, EC 1.1.1.211
   NAD+ + (S)-3-Hydroxyoctadecanoyl-CoA → NADH + H+ + 3-oxo-stearoyl-CoA  (mitochondrion)
   Genes: ech-1
   Note: proteins: C29F3.1

71. stearoyl-CoA oxidase, EC 1.3.99.3
   H+ + FAD + Stearoyl-CoA (n-C18:0CoA) → FADH2 + trans-Octadec-2-enoyl-CoA  (mitochondrion)
   Genes: (T08G2.3) or (K05F1.3) or (T25G12.5)
   Note: proteins: T08G2.3, K05F1.3, T25G12.5

72. RXN909_226_m, EC 2.3.1.21
   L-Carnitine + arachidoyl-CoA ⇌ CoA + arachidoylcarnitine  (mitochondrion)
   Genes: Y46G5A.17
   Note: proteins: Y46G5A.17

73. RXN909_133_c, EC 2.3.1.21
   L-Carnitine + Dodecanoyl-CoA (n-C12:0CoA) ⇌ CoA + lauroylcarnitine  (cytosol)
   Genes: (R07H5.2) or (Y46G5A.17)
   Note: proteins: R07H5.2, Y46G5A.17

74. arachidoyl-CoA synthase, EC 6.2.1.3
   ATP + CoA + arachidate → H+ + AMP + Diphosphate + arachidoyl-CoA  (cytosol)
   Genes: (Y65B4BL.5) or (F11A3.1) or (T08B1.6) or (R09E10.4) or (R09E10.3) or (R07C3.4) or (F47G6.2) or (F28F8.2) or (C46F4.2) or (F47G6.2)
   Evidence: PMID 12529643
   Note: proteins: Y65B4BL.5, Y76A2B.3, T08B1.6, R09E10.4, R09E10.3, R07C3.4, F37C12.7, F28F8.2, C46F4.2, F47G6.2

75. arachidoyl-CoA synthase, EC 6.2.1.3
   CoA + ATP + arachidate → H+ + Diphosphate + AMP + arachidoyl-CoA  (mitochondrion)
   Genes: (R09E10.4) or (R09E10.3) or (R07C3.4) or (F28F8.2)
   Evidence: PMID 12529643
   Note: proteins: R09E10.4, R09E10.3, R07C3.4, F28F8.2

76. caprate:CoA-ligase, EC 6.2.1.3
   CoA + ATP + caprate → H+ + Diphosphate + decanoyl-CoA + AMP  (mitochondrion)
   Genes: (F28F8.2) or (R07C3.4) or (R09E10.3) or (R09E10.4)
   Evidence: PMID 12529643
   Note: proteins: F28F8.2, R07C3.4, R09E10.3, R09E10.4

77. Decanoyl-CoA:(acceptor) 2,3-oxidoreductase, EC 1.3.99.3
   H+ + FAD + decanoyl-CoA → FADH2 + trans-Dec-2-enoyl-CoA  (mitochondrion)
   Genes: (T25G12.5) or (T08G2.3) or (K05F1.3)
   Note: proteins: T25G12.5, T08G2.3, K05F1.3

78. Decanoyl-CoA:(acceptor) 2,3-oxidoreductase, EC 1.3.3.6
   H+ + FAD + decanoyl-CoA → FADH2 + trans-Dec-2-enoyl-CoA  (mitochondrion)
   Genes: (F08A8.4) or (F08A8.1)
   Note: proteins: F08A8.4, MONOMER909-4062

79. decanoyl CoA carnitine transferase, EC 2.3.1.21
   decanoyl-CoA + L-Carnitine ⇌ CoA + decanoylcarnitine  (mitochondrion)
   Genes: Y46G5A.17
   Note: proteins: Y46G5A.17

80. caprate:CoA-ligase, EC 6.2.1.3
   ATP + CoA + caprate → H+ + AMP + Diphosphate + decanoyl-CoA  (cytosol)
   Genes: (C46F4.2) or (F28F8.2) or (F47G6.2) or (F47G6.2) or (R07C3.4) or (R09E10.3) or (R09E10.4) or (T08B1.6) or (Y65B4BL.5) or (F11A3.1)
   Evidence: PMID 12529643
   Note: proteins: C46F4.2, F28F8.2, F37C12.7, F47G6.2, R07C3.4, R09E10.3, R09E10.4, T08B1.6, Y65B4BL.5, Y76A2B.3

81. Decanoyl-CoA:(acceptor) 2,3-oxidoreductase, EC 1.3.99.3
   H+ + decanoyl-CoA + FAD → trans-Dec-2-enoyl-CoA + FADH2  (cytosol)
   Genes: (K09H11.1) or (K05F1.3)
   Note: proteins: K09H11.1, K05F1.3

82. Decanoyl-CoA:(acceptor) 2,3-oxidoreductase, EC 1.3.3.6
   H+ + decanoyl-CoA + FAD → trans-Dec-2-enoyl-CoA + FADH2  (cytosol)
   Genes: (F59F4.1) or (F58F9.7) or (F25C8.1) or (F08A8.4) or (F08A8.3) or (F08A8.2) or (F08A8.1) or (C48B4.1)
   Note: proteins: F59F4.1, F58F9.7, F25C8.1, F08A8.4, F08A8.3, F08A8.2, MONOMER909-4062, C48B4.1

83. decanoyl CoA carnitine transferase, EC 2.3.1.21
   L-Carnitine + decanoyl-CoA ⇌ CoA + decanoylcarnitine  (cytosol)
   Genes: (R07H5.2) or (Y46G5A.17)
   Note: proteins: R07H5.2, Y46G5A.17

84. RXN909_95_c, EC 1.1.1.211
   NAD+ + (S)-3-hydroxyoctanoyl-CoA ⇌ H+ + NADH + 3-oxooctanoyl-CoA  (cytosol)
   Genes: (T08B2.7) or (ech-1)
   Note: proteins: MONOMER909-4469, C29F3.1

85. laurate:CoA-ligase, EC 6.2.1.3
   CoA + ATP + Dodecanoate (n-C12:0) → H+ + Diphosphate + Dodecanoyl-CoA (n-C12:0CoA) + AMP  (mitochondrion)
   Genes: (F28F8.2) or (R07C3.4) or (R09E10.3) or (R09E10.4)
   Evidence: PMID 12529643
   Note: proteins: F28F8.2, R07C3.4, R09E10.3, R09E10.4

86. RXN909_133_m, EC 2.3.1.21
   Dodecanoyl-CoA (n-C12:0CoA) + L-Carnitine ⇌ CoA + lauroylcarnitine  (mitochondrion)
   Genes: Y46G5A.17
   Note: proteins: Y46G5A.17

87. RXN909_82_m, EC 1.3.99.3
   H+ + FAD + Dodecanoyl-CoA (n-C12:0CoA) → FADH2 + trans-Dodec-2-enoyl-CoA  (mitochondrion)
   Genes: (T25G12.5) or (T08G2.3) or (K05F1.3)
   Note: proteins: T25G12.5, T08G2.3, K05F1.3

88. Lauroyl-CoA:(acceptor) 2,3-oxidoreductase, EC 1.3.3.6
   H+ + FAD + Dodecanoyl-CoA (n-C12:0CoA) → FADH2 + trans-Dodec-2-enoyl-CoA  (mitochondrion)
   Genes: (F08A8.4) or (F08A8.1)
   Note: proteins: F08A8.4, MONOMER909-4062

89. RXN909_82_c, EC 1.3.99.3
   H+ + Dodecanoyl-CoA (n-C12:0CoA) + FAD → trans-Dodec-2-enoyl-CoA + FADH2  (cytosol)
   Genes: (K09H11.1) or (K05F1.3)
   Note: proteins: K09H11.1, K05F1.3

90. (S)-hydroxydecanoyl-CoA:NAD+ oxidoreductase, EC 1.1.1.211
   NAD+ + (S)-3-Hydroxydecanoyl-CoA ⇌ H+ + NADH + 3-Oxodecanoyl-CoA  (cytosol)
   Genes: (T08B2.7) or (ech-1)
   Note: proteins: MONOMER909-4469, C29F3.1

91. stearoyl-CoA synthase, EC 6.2.1.3
   CoA + ATP + octadecanoate (n-C18:0) → H+ + Diphosphate + AMP + Stearoyl-CoA (n-C18:0CoA)  (mitochondrion)
   Genes: (F28F8.2) or (R07C3.4) or (R09E10.3) or (R09E10.4)
   Evidence: PMID 12529643
   Note: proteins: F28F8.2, R07C3.4, R09E10.3, R09E10.4

92. stearoyl-CoA synthase, EC 6.2.1.3
   ATP + CoA + octadecanoate (n-C18:0) → H+ + AMP + Diphosphate + Stearoyl-CoA (n-C18:0CoA)  (cytosol)
   Genes: (F47G6.2) or (C46F4.2) or (F28F8.2) or (F47G6.2) or (R07C3.4) or (R09E10.3) or (R09E10.4) or (T08B1.6) or (Y65B4BL.5) or (F11A3.1)
   Evidence: PMID 12529643
   Note: proteins: F47G6.2, C46F4.2, F28F8.2, F37C12.7, R07C3.4, R09E10.3, R09E10.4, T08B1.6, Y65B4BL.5, Y76A2B.3

93. (S)-3-Hydroxyhexadecanoyl-CoA:NAD+ oxidoreductase, EC 1.1.1.35
   NAD+ + (S)-3-Hydroxyhexadecanoyl-CoA ⇌ H+ + NADH + 3-Oxohexadecanoyl-CoA  (cytosol)
   Genes: (R09B5.6) or (F54C8.1) or (F01G10.3) or (F01G10.2) or (B0272.3)
   Note: proteins: R09B5.6, F54C8.1, F01G10.3, F01G10.2, B0272.3

94. butyrate:CoA-ligase, EC 6.2.1.3
   ATP + CoA + butyrate → H+ + AMP + Diphosphate + Butanoyl-CoA  (cytosol)
   Genes: (C46F4.2) or (F28F8.2) or (F47G6.2) or (F47G6.2) or (R07C3.4) or (R09E10.3) or (R09E10.4) or (T08B1.6) or (Y65B4BL.5) or (F11A3.1)
   Evidence: PMID 12529643
   Note: proteins: C46F4.2, F28F8.2, F37C12.7, F47G6.2, R07C3.4, R09E10.3, R09E10.4, T08B1.6, Y65B4BL.5, Y76A2B.3

95. Butanoyl-CoA:oxygen 2-oxidoreductase, EC 1.3.99.3
   H+ + FAD + Butanoyl-CoA → FADH2 + Crotonoyl-CoA  (cytosol)
   Genes: (K09H11.1) or (K05F1.3)
   Note: proteins: K09H11.1, K05F1.3

96. carnitine butyryl coenzyme A transferase, EC 2.3.1.7
   L-Carnitine + Butanoyl-CoA ⇌ CoA + O-Butanoylcarnitine  (cytosol)
   Genes: B0395.3
   Note: proteins: B0395.3

97. Butanoyl-CoA:oxygen 2-oxidoreductase, EC 1.3.3.6
   H+ + FAD + Butanoyl-CoA → FADH2 + Crotonoyl-CoA  (cytosol)
   Genes: (F59F4.1) or (F58F9.7) or (F25C8.1) or (F08A8.4) or (F08A8.3) or (F08A8.2) or (F08A8.1) or (C48B4.1)
   Note: proteins: F59F4.1, F58F9.7, F25C8.1, F08A8.4, F08A8.3, F08A8.2, MONOMER909-4062, C48B4.1

98. butyrate:CoA-ligase, EC 6.2.1.3
   CoA + ATP + butyrate → H+ + Diphosphate + Butanoyl-CoA + AMP  (mitochondrion)
   Genes: (F28F8.2) or (R07C3.4) or (R09E10.3) or (R09E10.4)
   Evidence: PMID 12529643
   Note: proteins: F28F8.2, R07C3.4, R09E10.3, R09E10.4

99. Butanoyl-CoA:oxygen 2-oxidoreductase, EC 1.3.99.3
   H+ + FAD + Butanoyl-CoA → FADH2 + Crotonoyl-CoA  (mitochondrion)
   Genes: (K06A5.6) or (T25G12.5) or (T08G2.3) or (K05F1.3)
   Note: proteins: K06A5.6, T25G12.5, T08G2.3, K05F1.3

100. carnitine butyryl coenzyme A transferase, EC 2.3.1.7
   Butanoyl-CoA + L-Carnitine ⇌ CoA + O-Butanoylcarnitine  (mitochondrion)
   Genes: B0395.3
   Note: proteins: B0395.3

101. Butanoyl-CoA:oxygen 2-oxidoreductase, EC 1.3.3.6
   H+ + FAD + Butanoyl-CoA → FADH2 + Crotonoyl-CoA  (mitochondrion)
   Genes: (F08A8.4) or (F08A8.1)
   Note: proteins: F08A8.4, MONOMER909-4062

102. octanoate:CoA-ligase, EC 6.2.1.3
   CoA + ATP + octanoate → H+ + Diphosphate + Octanoyl-CoA (n-C8:0CoA) + AMP  (mitochondrion)
   Genes: (F28F8.2) or (R07C3.4) or (R09E10.3) or (R09E10.4)
   Evidence: PMID 12529643
   Note: proteins: F28F8.2, R07C3.4, R09E10.3, R09E10.4

103. carnitine ocanoyl CoA transferase, EC 2.3.1.21
   Octanoyl-CoA (n-C8:0CoA) + L-Carnitine → CoA + L-octanoylcarnitine  (mitochondrion)
   Genes: Y46G5A.17
   Note: proteins: Y46G5A.17

104. carnitine O-octanoyltransferase, EC 2.3.1.137
   Octanoyl-CoA (n-C8:0CoA) + L-Carnitine ⇌ CoA + L-octanoylcarnitine  (mitochondrion)
   Genes: T20B3.1
   Note: proteins: T20B3.1

105. Octanoyl-CoA:oxygen 2-oxidoreductase, EC 1.3.3.6
   H+ + FAD + Octanoyl-CoA (n-C8:0CoA) → FADH2 + trans-Oct-2-enoyl-CoA  (mitochondrion)
   Genes: (F08A8.4) or (F08A8.1)
   Note: proteins: F08A8.4, MONOMER909-4062

106. Octanoyl-CoA:oxygen 2-oxidoreductase, EC 1.3.99.3
   H+ + FAD + Octanoyl-CoA (n-C8:0CoA) → FADH2 + trans-Oct-2-enoyl-CoA  (mitochondrion)
   Genes: (T25G12.5) or (T08G2.3) or (K05F1.3)
   Note: proteins: T25G12.5, T08G2.3, K05F1.3

107. octanoate:CoA-ligase, EC 6.2.1.3
   ATP + CoA + octanoate → H+ + AMP + Diphosphate + Octanoyl-CoA (n-C8:0CoA)  (cytosol)
   Genes: (C46F4.2) or (F28F8.2) or (F47G6.2) or (F47G6.2) or (R07C3.4) or (R09E10.3) or (R09E10.4) or (T08B1.6) or (Y65B4BL.5) or (F11A3.1)
   Evidence: PMID 12529643
   Note: proteins: C46F4.2, F28F8.2, F37C12.7, F47G6.2, R07C3.4, R09E10.3, R09E10.4, T08B1.6, Y65B4BL.5, Y76A2B.3

108. carnitine ocanoyl CoA transferase, EC 2.3.1.21
   L-Carnitine + Octanoyl-CoA (n-C8:0CoA) → CoA + L-octanoylcarnitine  (cytosol)
   Genes: (R07H5.2) or (Y46G5A.17)
   Note: proteins: R07H5.2, Y46G5A.17

109. carnitine O-octanoyltransferase, EC 2.3.1.137
   L-Carnitine + Octanoyl-CoA (n-C8:0CoA) ⇌ CoA + L-octanoylcarnitine  (cytosol)
   Genes: T20B3.1
   Note: proteins: T20B3.1

110. Octanoyl-CoA:oxygen 2-oxidoreductase, EC 1.3.3.6
   H+ + Octanoyl-CoA (n-C8:0CoA) + FAD → FADH2 + trans-Oct-2-enoyl-CoA  (cytosol)
   Genes: (F59F4.1) or (F58F9.7) or (F25C8.1) or (F08A8.4) or (F08A8.3) or (F08A8.2) or (F08A8.1) or (C48B4.1)
   Note: proteins: F59F4.1, F58F9.7, F25C8.1, F08A8.4, F08A8.3, F08A8.2, MONOMER909-4062, C48B4.1

111. Octanoyl-CoA:oxygen 2-oxidoreductase, EC 1.3.99.3
   H+ + Octanoyl-CoA (n-C8:0CoA) + FAD → FADH2 + trans-Oct-2-enoyl-CoA  (cytosol)
   Genes: (K09H11.1) or (K05F1.3)
   Note: proteins: K09H11.1, K05F1.3

112. lignoceroyl-CoA synthase, EC 6.2.1.3
   CoA + ATP + lignocerate → H+ + Diphosphate + AMP + tetracosanoyl-CoA  (mitochondrion)
   Genes: (F28D1.9) or (R09E10.4) or (R09E10.3) or (R07C3.4) or (F28F8.2)
   Evidence: PMID 20111596, 12529643
   Note: proteins: F28D1.9, R09E10.4, R09E10.3, R07C3.4, F28F8.2

113. carnitine O-myristoyltransferase, EC 2.3.1.21
   L-Carnitine + Tetradecanoyl-CoA (n-C14:0CoA) ⇌ CoA + L-Myristoylcarnitine  (cytosol)
   Genes: (R07H5.2) or (Y46G5A.17)
   Note: proteins: R07H5.2, Y46G5A.17

114. lignoceroyl-CoA synthase, EC 6.2.1.3
   ATP + CoA + lignocerate → H+ + AMP + Diphosphate + tetracosanoyl-CoA  (cytosol)
   Genes: (F28D1.9) or (F11A3.1) or (Y65B4BL.5) or (T08B1.6) or (R09E10.4) or (R09E10.3) or (R07C3.4) or (F47G6.2) or (F28F8.2) or (C46F4.2) or (F47G6.2)
   Evidence: PMID 20111596, 12529643
   Note: proteins: F28D1.9, Y76A2B.3, Y65B4BL.5, T08B1.6, R09E10.4, R09E10.3, R07C3.4, F37C12.7, F28F8.2, C46F4.2, F47G6.2

115. Behenoyl-CoA synthase, EC 6.2.1.3
   ATP + CoA + behenate → H+ + AMP + Diphosphate + docosanoyl-CoA  (cytosol)
   Genes: (F28D1.9) or (F11A3.1) or (Y65B4BL.5) or (T08B1.6) or (R09E10.4) or (R09E10.3) or (R07C3.4) or (F47G6.2) or (F28F8.2) or (C46F4.2) or (F47G6.2)
   Evidence: PMID 20111596, 12529643
   Note: proteins: F28D1.9, Y76A2B.3, Y65B4BL.5, T08B1.6, R09E10.4, R09E10.3, R07C3.4, F37C12.7, F28F8.2, C46F4.2, F47G6.2

116. Behenoyl-CoA synthase, EC 6.2.1.3
   CoA + ATP + behenate → H+ + Diphosphate + AMP + docosanoyl-CoA  (mitochondrion)
   Genes: (F28D1.9) or (R09E10.4) or (R09E10.3) or (R07C3.4) or (F28F8.2)
   Evidence: PMID 20111596, 12529643
   Note: proteins: F28D1.9, R09E10.4, R09E10.3, R07C3.4, F28F8.2

117. Tetradecanoyl-CoA:(acceptor) 2,3-oxidoreductase, EC 1.3.3.6
   H+ + Tetradecanoyl-CoA (n-C14:0CoA) + FAD → trans-Tetradec-2-enoyl-CoA + FADH2  (cytosol)
   Genes: (F59F4.1) or (F58F9.7) or (F25C8.1) or (F08A8.4) or (F08A8.3) or (F08A8.2) or (F08A8.1) or (C48B4.1)
   Note: proteins: F59F4.1, F58F9.7, F25C8.1, F08A8.4, F08A8.3, F08A8.2, MONOMER909-4062, C48B4.1

118. (S)-3-Hydroxytetradecanoyl-CoA:NAD+ oxidoreductase, EC 1.1.1.35
   NAD+ + (S)-3-hydroxytetradecanoyl-CoA → H+ + NADH + 3-Oxotetradecanoyl-CoA  (cytosol)
   Genes: (R09B5.6) or (F54C8.1) or (F01G10.3) or (F01G10.2) or (B0272.3)
   Note: proteins: R09B5.6, F54C8.1, F01G10.3, F01G10.2, B0272.3

119. Lauroyl-CoA:(acceptor) 2,3-oxidoreductase, EC 1.3.3.6
   H+ + Dodecanoyl-CoA (n-C12:0CoA) + FAD → trans-Dodec-2-enoyl-CoA + FADH2  (cytosol)
   Genes: (F59F4.1) or (F58F9.7) or (F25C8.1) or (F08A8.4) or (F08A8.3) or (F08A8.2) or (F08A8.1) or (C48B4.1)
   Note: proteins: F59F4.1, F58F9.7, F25C8.1, F08A8.4, F08A8.3, F08A8.2, MONOMER909-4062, C48B4.1

120. myristate:CoA ligase, EC 6.2.1.3
   CoA + ATP + tetradecanoate (n-C14:0) → H+ + Diphosphate + Tetradecanoyl-CoA (n-C14:0CoA) + AMP  (mitochondrion)
   Genes: (F28F8.2) or (R07C3.4) or (R09E10.3) or (R09E10.4)
   Evidence: PMID 12529643
   Note: proteins: F28F8.2, R07C3.4, R09E10.3, R09E10.4

121. carnitine O-myristoyltransferase, EC 2.3.1.21
   Tetradecanoyl-CoA (n-C14:0CoA) + L-Carnitine ⇌ CoA + L-Myristoylcarnitine  (mitochondrion)
   Genes: Y46G5A.17
   Note: proteins: Y46G5A.17

122. Tetradecanoyl-CoA:(acceptor) 2,3-oxidoreductase, EC 1.3.3.6
   H+ + FAD + Tetradecanoyl-CoA (n-C14:0CoA) → FADH2 + trans-Tetradec-2-enoyl-CoA  (mitochondrion)
   Genes: (F08A8.4) or (F08A8.1)
   Note: proteins: F08A8.4, MONOMER909-4062

123. Tetradecanoyl-CoA:(acceptor) 2,3-oxidoreductase, EC 1.3.99.3
   H+ + FAD + Tetradecanoyl-CoA (n-C14:0CoA) → FADH2 + trans-Tetradec-2-enoyl-CoA  (mitochondrion)
   Genes: (T25G12.5) or (T08G2.3) or (K05F1.3)
   Note: proteins: T25G12.5, T08G2.3, K05F1.3

124. Tetradecanoyl-CoA:(acceptor) 2,3-oxidoreductase, EC 1.3.99.3
   H+ + Tetradecanoyl-CoA (n-C14:0CoA) + FAD → trans-Tetradec-2-enoyl-CoA + FADH2  (cytosol)
   Genes: (K09H11.1) or (K05F1.3)
   Note: proteins: K09H11.1, K05F1.3

Subsystem: fatty acid degradation